Vitamin B2 metabolism in Moraxella catarrhalis O35E
Subsystem of AGORA2 Moraxella catarrhalis O35E, a genome-scale metabolic model of Moraxella catarrhalis O35E, version 2.01. It holds 12 reactions and 14 genes.
Reactions are grouped by the subsystem they have in other AGORA2 strains.

reaction | equation | compartment | EC | gene rule | PMID
3,4-Dihydroxy-2-butanone-4-phosphate synthase | D-ribulose 5-phosphate(2-) => 3,4-dihydroxy-2-butanone 4-phosphate + Formate + H+ | cytoplasm | 4.1.99.12 | 857571.5.1808_6.peg | -
riboflavin synthase | 4-(1-D-Ribitylamino)-5-aminouracil + 3,4-dihydroxy-2-butanone 4-phosphate => 6,7-Dimethyl-8-(1-D-ribityl)lumazine + 2 H2O + phosphate | cytoplasm | 2.5.1.9 | 857571.5.1710_8.peg | -
riboflavin synthase | 2 6,7-Dimethyl-8-(1-D-ribityl)lumazine => 4-(1-D-Ribitylamino)-5-aminouracil + Riboflavin | cytoplasm | 2.5.1.9 | 857571.5.1816_11.peg | -
Riboflavin Kinase | ATP + Riboflavin => ADP + FMN + H+ | cytoplasm | 2.7.1.26 | 857571.5.343_19_17.peg | -
FMN Adenylyltransferase | ATP + FMN + H+ => FAD + Diphosphate | cytoplasm | 2.7.7.2 | 857571.5.343_19_17.peg | -
FMN reductase | FMN + H+ + NADH => Reduced FMN + NAD+ | cytoplasm | 1.5.1.29 | WP_003673287.1 | -
diaminohydroxyphosphoribosylaminopryrimidine deaminase (25drapp) | 2,5-Diamino-6-(ribosylamino)-4-(3H)-pyrimidinone 5-phosphate + H2O + H+ => 5-Amino-6-(5-phosphoribosylamino)uracil + Ammonium | cytoplasm | 3.5.4.26 | 857571.5.1817_2_5.peg | -
5-amino-6-(5-phosphoribosylamino)uracil reductase | 5-Amino-6-(5-phosphoribosylamino)uracil + H+ + NADPH => 5-Amino-6-(5-phosphoribitylamino)uracil + NADP+ | cytoplasm | 1.1.1.193 | 857571.5.1817_2_5.peg | -
GTP cyclohydrolase II | GTP + 3 H2O => 2,5-Diamino-6-hydroxy-4-(5-phosphoribosylamino)-pyrimidine + Formate + 2 H+ + Diphosphate | cytoplasm | 3.5.4.25 | 857571.5."1381.peg or 857571.5.1808_6".peg | -
diaminohydroxyphosphoribosylaminopyrimidine deaminase | 2,5-Diamino-6-hydroxy-4-(5-phosphoribosylamino)-pyrimidine + H2O + H+ => 5-Amino-6-(5-phosphoribosylamino)uracil + Ammonium | cytoplasm | 3.5.4.26 | EA1_RS08270 and EA1_RS08270 | -
GTP diphosphokinase | ATP + GTP => AMP + Guanosine 3-diphosphate 5-triphosphate + H+ | cytoplasm | 2.7.6.5 | EA1_RS00665 or EA1_RS01645 or DQN50_RS00685 | -
5-Nucleotidase (dTMP) | H2O + NMN => phosphate + N-Ribosylnicotinamide | cytoplasm | 3.1.3.35, 3.1.3.5, 3.1.3.89 | EA1_RS01490 or DQN50_RS01505 | -